Transport in Komagataella phaffii GS115 (part 21 of 32)
Subsystem of modelPP_hLF (edkerk/pcSecYeastSpecies), a genome-scale metabolic model of Komagataella phaffii GS115. It holds 6212 reactions and 186 genes.
The model file names no subsystems; reactions are grouped by the subsystem or pathway that their identifiers have in BiGG, VMH, KEGG or MetaCyc, so a group may be only a fragment of its pathway.

reaction | equation | compartment | EC | gene rule | PMID
PAS chr3 0674 M9 ERAD sec Dsk2p Rad23p Png1p Uba1p complex | PAS_chr3_0674_M9_misf_G6 [cytoplasm] -> 4 N-Acetyl-D-glucosamine 1-phosphate [cytoplasm] + 14 D-Mannose [endoplasmic reticulum] + PAS_chr3_0674_misfolding [cytoplasm] | several | - | - | -
PAS_chr3_0674_M8_COPII_common_ERGLA_Sec12p_Sar1p_Sec23p_Sec24p_Erv29p COPII formation | PAS_chr3_0674_M8_COP_coated [endoplasmic reticulum] -> PAS_chr3_0674_M8_COP_coated [cytoplasm] | several | - | - | -
PAS_chr3_0674_M8_COPII_common_ERGLA_Ypt1p_Uso1p_bug1p_Bet3p_Bet5p_Trs20p_Trs23p_Trs31p_Trs33p COPII fusion | H2O [cytoplasm] + GTP [cytoplasm] + PAS_chr3_0674_M8_COP_coated [cytoplasm] -> H+ [cytoplasm] + Phosphate [cytoplasm] + GDP [cytoplasm] + PAS_chr3_0674_M8 [Golgi] | several | - | - | -
PAS chr3 0674 M8 GNG G4 mature transportFromGolgiToOthercompartment | PAS_chr3_0674_M8_GNG_G4_mature [Golgi] -> PAS_chr3_0674_folding [mitochondrion] | several | - | - | -
L_LACDm_no_1_fwd_complex_formation | PAS_chr3_0674_folding [mitochondrion] -> L_LACDm_no_1_fwd_complex [cytoplasm] | several | - | - | -
D_LACDm_no_1_fwd_complex_formation | PAS_chr3_0674_folding [mitochondrion] -> D_LACDm_no_1_fwd_complex [cytoplasm] | several | - | - | -
D_LACDcm_no_5_fwd_complex_formation | PAS_chr3_0674_folding [mitochondrion] -> D_LACDcm_no_5_fwd_complex [cytoplasm] | several | - | - | -
Importing PAS_chr3_0703 into m | PAS_chr3_0703_peptide [cytoplasm] -> PAS_chr3_0703_peptide [mitochondrion] | several | - | - | -
export PAS_chr3_0703 subunit from m | PAS_chr3_0703_subunit [mitochondrion] -> PAS_chr3_0703_subunit [cytoplasm] | several | - | - | -
Importing PAS_chr3_0707 into n | PAS_chr3_0707_peptide [cytoplasm] -> PAS_chr3_0707_peptide [nucleus] | several | - | - | -
export PAS_chr3_0707 subunit from n | PAS_chr3_0707_subunit [nucleus] -> PAS_chr3_0707_subunit [cytoplasm] | several | - | - | -
PAS_chr3_0733_Post_translation_PSTA_sec_BIP_NEFS_complex | 14 H2O [cytoplasm] + 14 ATP [cytoplasm] + PAS_chr3_0733_translocate_3 [cytoplasm] -> 14 H+ [cytoplasm] + 14 Phosphate [cytoplasm] + 14 ADP [cytoplasm] + PAS_chr3_0733 [endoplasmic reticulum] | several | - | - | -
PAS_chr3_0733_Signal peptidase | H2O [cytoplasm] + PAS_chr3_0733_translocate_3 [cytoplasm] -> PAS_chr3_0733 [endoplasmic reticulum] + PAS_chr3_0733_sp [endoplasmic reticulum] | several | - | - | -
PAS_chr3_0733_export sp to cytosol | PAS_chr3_0733_sp [endoplasmic reticulum] -> PAS_chr3_0733_sp [cytoplasm] | several | - | - | -
PAS chr3 0733 OG M1 M9 ERADM sec Sbh1p Sss1p Ssh1p Cdc48p Ubx2p Ufd1p Npl4p complex | 8 Ubiquitin_for_Transfer [cytoplasm] + PAS_chr3_0733_OG_M1_M9_misf_G5 [endoplasmic reticulum] -> 8 Ubiquitin [cytoplasm] + PAS_chr3_0733_OG_M1_M9_misf_G6 [cytoplasm] | several | - | - | -
PAS chr3 0733 OG M1 M9 ERAD sec Dsk2p Rad23p Png1p Uba1p complex | PAS_chr3_0733_OG_M1_M9_misf_G6 [cytoplasm] -> 4 N-Acetyl-D-glucosamine 1-phosphate [cytoplasm] + 15 D-Mannose [endoplasmic reticulum] + PAS_chr3_0733_misfolding [cytoplasm] | several | - | - | -
PAS_chr3_0733_OG_M1_M8_COPII_common_ERGLA_Sec12p_Sar1p_Sec23p_Sec24p_Erv29p COPII formation | PAS_chr3_0733_OG_M1_M8_COP_coated [endoplasmic reticulum] -> PAS_chr3_0733_OG_M1_M8_COP_coated [cytoplasm] | several | - | - | -
PAS_chr3_0733_OG_M1_M8_COPII_common_ERGLA_Ypt1p_Uso1p_bug1p_Bet3p_Bet5p_Trs20p_Trs23p_Trs31p_Trs33p COPII fusion | H2O [cytoplasm] + GTP [cytoplasm] + PAS_chr3_0733_OG_M1_M8_COP_coated [cytoplasm] -> H+ [cytoplasm] + Phosphate [cytoplasm] + GDP [cytoplasm] + PAS_chr3_0733_OG_M1_M8 [Golgi] | several | - | - | -
PAS chr3 0733 OG M1 M8 GNG G4 GOG G1 mature GLER COPI formation Arf1p Gea2p Rer1p Erd2p Cop1p Sec26p Sec27p Sec21p Ret2p Sec28p Ret3p | 2 H2O [cytoplasm] + 2 GTP [cytoplasm] + PAS_chr3_0733_OG_M1_M8_GNG_G4_GOG_G1_mature [Golgi] -> 2 H+ [cytoplasm] + 2 Phosphate [cytoplasm] + 2 GDP [cytoplasm] + PAS_chr3_0733_OG_M1_M8_GNG_G4_GOG_G1_mature_COPI_G1 [cytoplasm] | several | - | - | -
PAS chr3 0733 OG M1 M8 GNG G4 GOG G1 mature GLER COPI uncoating and fission Rer1p Ret2p Cop1p Sec27p Sec21p Bet1p | PAS_chr3_0733_OG_M1_M8_GNG_G4_GOG_G1_mature_COPI_G1 [cytoplasm] -> PAS_chr3_0733_mature [endoplasmic reticulum] | several | - | - | -
PAS_chr3_0733_OG_M1_M8_GNG_G4_GOG_G1_mature_GLER3_final demand | PAS_chr3_0733_mature [endoplasmic reticulum] -> PAS_chr3_0733_folding [endoplasmic reticulum membrane] | several | - | - | -
SERPT_no_1_fwd_complex_formation | PAS_FragB_0040_folding [endoplasmic reticulum] + PAS_chr3_0733_folding [endoplasmic reticulum membrane] -> SERPT_no_1_fwd_complex [cytoplasm] | several | - | - | -
PAS_chr3_0735_Post_translation_PSTA_sec_BIP_NEFS_complex | 11 H2O [cytoplasm] + 11 ATP [cytoplasm] + PAS_chr3_0735_translocate_3 [cytoplasm] -> 11 H+ [cytoplasm] + 11 Phosphate [cytoplasm] + 11 ADP [cytoplasm] + PAS_chr3_0735 [endoplasmic reticulum] | several | - | - | -
PAS_chr3_0735_Signal peptidase | H2O [cytoplasm] + PAS_chr3_0735_translocate_3 [cytoplasm] -> PAS_chr3_0735 [endoplasmic reticulum] + PAS_chr3_0735_sp [endoplasmic reticulum] | several | - | - | -
PAS_chr3_0735_export sp to cytosol | PAS_chr3_0735_sp [endoplasmic reticulum] -> PAS_chr3_0735_sp [cytoplasm] | several | - | - | -
PAS_chr3_0735_ERADM_sec_Sbh1p_Sss1p_Ssh1p_Cdc48p_Ubx2p_Ufd1p_Npl4p_complex | 8 Ubiquitin_for_Transfer [cytoplasm] + PAS_chr3_0735_misf_G5 [endoplasmic reticulum] -> 8 Ubiquitin [cytoplasm] + PAS_chr3_0735_misf_G6 [cytoplasm] | several | - | - | -
PAS_chr3_0735_COPII_common_ERGLA_Sec12p_Sar1p_Sec23p_Sec24p_Erv29p COPII formation | PAS_chr3_0735_COP_coated [endoplasmic reticulum] -> PAS_chr3_0735_COP_coated [cytoplasm] | several | - | - | -
PAS_chr3_0735_COPII_common_ERGLA_Ypt1p_Uso1p_bug1p_Bet3p_Bet5p_Trs20p_Trs23p_Trs31p_Trs33p COPII fusion | H2O [cytoplasm] + GTP [cytoplasm] + PAS_chr3_0735_COP_coated [cytoplasm] -> H+ [cytoplasm] + Phosphate [cytoplasm] + GDP [cytoplasm] + PAS_chr3_0735 [Golgi] | several | - | - | -
PAS chr3 0735 mature GLER COPI formation Arf1p Gea2p Rer1p Erd2p Cop1p Sec26p Sec27p Sec21p Ret2p Sec28p Ret3p | 2 H2O [cytoplasm] + 2 GTP [cytoplasm] + PAS_chr3_0735_mature [Golgi] -> 2 H+ [cytoplasm] + 2 Phosphate [cytoplasm] + 2 GDP [cytoplasm] + PAS_chr3_0735_mature_COPI_G1 [cytoplasm] | several | - | - | -
PAS chr3 0735 mature GLER COPI uncoating and fission Rer1p Ret2p Cop1p Sec27p Sec21p Bet1p | PAS_chr3_0735_mature_COPI_G1 [cytoplasm] -> PAS_chr3_0735_mature [endoplasmic reticulum] | several | - | - | -
PAS_chr3_0735_mature_GLER3_final demand | PAS_chr3_0735_mature [endoplasmic reticulum] -> PAS_chr3_0735_folding [endoplasmic reticulum membrane] | several | - | - | -
mip2cs424_pp_no_1_fwd_complex_formation | PAS_chr3_0735_folding [endoplasmic reticulum membrane] -> mip2cs424_pp_no_1_fwd_complex [cytoplasm] | several | - | - | -
mip2cs426_pp_no_1_fwd_complex_formation | PAS_chr3_0735_folding [endoplasmic reticulum membrane] -> mip2cs426_pp_no_1_fwd_complex [cytoplasm] | several | - | - | -
MIP2CS124_PP_no_1_fwd_complex_formation | PAS_chr3_0735_folding [endoplasmic reticulum membrane] -> MIP2CS124_PP_no_1_fwd_complex [cytoplasm] | several | - | - | -
MIP2CS126_PP_no_1_fwd_complex_formation | PAS_chr3_0735_folding [endoplasmic reticulum membrane] -> MIP2CS126_PP_no_1_fwd_complex [cytoplasm] | several | - | - | -
MIP2CS224_PP_no_1_fwd_complex_formation | PAS_chr3_0735_folding [endoplasmic reticulum membrane] -> MIP2CS224_PP_no_1_fwd_complex [cytoplasm] | several | - | - | -
MIP2CS226_PP_no_1_fwd_complex_formation | PAS_chr3_0735_folding [endoplasmic reticulum membrane] -> MIP2CS226_PP_no_1_fwd_complex [cytoplasm] | several | - | - | -
MIP2CS324_PP_no_1_fwd_complex_formation | PAS_chr3_0735_folding [endoplasmic reticulum membrane] -> MIP2CS324_PP_no_1_fwd_complex [cytoplasm] | several | - | - | -
MIP2CS326_PP_no_1_fwd_complex_formation | PAS_chr3_0735_folding [endoplasmic reticulum membrane] -> MIP2CS326_PP_no_1_fwd_complex [cytoplasm] | several | - | - | -
PAS_chr3_0741 Signal peptidase | H2O [cytoplasm] + PAS_chr3_0741_translocate_3 [cytoplasm] -> PAS_chr3_0741 [endoplasmic reticulum] + PAS_chr3_0741_sp [endoplasmic reticulum] | several | - | - | -
PAS_chr3_0741_export sp to cytosol | PAS_chr3_0741_sp [endoplasmic reticulum] -> PAS_chr3_0741_sp [cytoplasm] | several | - | - | -
PAS chr3 0741 M9 ERADM sec Sbh1p Sss1p Ssh1p Cdc48p Ubx2p Ufd1p Npl4p complex | 8 Ubiquitin_for_Transfer [cytoplasm] + PAS_chr3_0741_M9_misf_G5 [endoplasmic reticulum] -> 8 Ubiquitin [cytoplasm] + PAS_chr3_0741_M9_misf_G6 [cytoplasm] | several | - | - | -
PAS chr3 0741 M9 ERAD sec Dsk2p Rad23p Png1p Uba1p complex | PAS_chr3_0741_M9_misf_G6 [cytoplasm] -> 6 N-Acetyl-D-glucosamine 1-phosphate [cytoplasm] + 21 D-Mannose [endoplasmic reticulum] + PAS_chr3_0741_misfolding [cytoplasm] | several | - | - | -
PAS_chr3_0741_M8_COPII_common_ERGLA_Sec12p_Sar1p_Sec23p_Sec24p_Erv29p COPII formation | PAS_chr3_0741_M8_COP_coated [endoplasmic reticulum] -> PAS_chr3_0741_M8_COP_coated [cytoplasm] | several | - | - | -
PAS_chr3_0741_M8_COPII_common_ERGLA_Ypt1p_Uso1p_bug1p_Bet3p_Bet5p_Trs20p_Trs23p_Trs31p_Trs33p COPII fusion | H2O [cytoplasm] + GTP [cytoplasm] + PAS_chr3_0741_M8_COP_coated [cytoplasm] -> H+ [cytoplasm] + Phosphate [cytoplasm] + GDP [cytoplasm] + PAS_chr3_0741_M8 [Golgi] | several | - | - | -
PAS chr3 0741 M8 GNG G4 mature GLER COPI formation Arf1p Gea2p Rer1p Erd2p Cop1p Sec26p Sec27p Sec21p Ret2p Sec28p Ret3p | 2 H2O [cytoplasm] + 2 GTP [cytoplasm] + PAS_chr3_0741_M8_GNG_G4_mature [Golgi] -> 2 H+ [cytoplasm] + 2 Phosphate [cytoplasm] + 2 GDP [cytoplasm] + PAS_chr3_0741_M8_GNG_G4_mature_COPI_G1 [cytoplasm] | several | - | - | -
PAS chr3 0741 M8 GNG G4 mature GLER COPI uncoating and fission Rer1p Ret2p Cop1p Sec27p Sec21p Bet1p | PAS_chr3_0741_M8_GNG_G4_mature_COPI_G1 [cytoplasm] -> PAS_chr3_0741_mature [endoplasmic reticulum] | several | - | - | -
PAS_chr3_0741_M8_GNG_G4_mature_GLER3_final demand | PAS_chr3_0741_mature [endoplasmic reticulum] -> PAS_chr3_0741_folding [endoplasmic reticulum membrane] | several | - | - | -
PAS_chr3_0745_Post_translation_PSTA_sec_BIP_NEFS_complex | 2 H2O [cytoplasm] + 2 ATP [cytoplasm] + PAS_chr3_0745_translocate_3 [cytoplasm] -> 2 H+ [cytoplasm] + 2 Phosphate [cytoplasm] + 2 ADP [cytoplasm] + PAS_chr3_0745 [endoplasmic reticulum] | several | - | - | -
PAS_chr3_0745_Signal peptidase | H2O [cytoplasm] + PAS_chr3_0745_translocate_3 [cytoplasm] -> PAS_chr3_0745 [endoplasmic reticulum] + PAS_chr3_0745_sp [endoplasmic reticulum] | several | - | - | -
PAS_chr3_0745_export sp to cytosol | PAS_chr3_0745_sp [endoplasmic reticulum] -> PAS_chr3_0745_sp [cytoplasm] | several | - | - | -
PAS_chr3_0745_DSB_Survaliancecplx formation of misfoled protein_Yos9p_Hrd1p_Hrd3p | 8 Ubiquitin_for_Transfer [cytoplasm] + PAS_chr3_0745_DSB_misf_G5 [endoplasmic reticulum] -> 8 Ubiquitin [cytoplasm] + PAS_chr3_0745_DSB_misf_G6 [cytoplasm] | several | - | - | -
PAS_chr3_0745_DSB_COPII_common_ERGLA_Sec12p_Sar1p_Sec23p_Sec24p_Erv29p COPII formation | PAS_chr3_0745_DSB_COP_coated [endoplasmic reticulum] -> PAS_chr3_0745_DSB_COP_coated [cytoplasm] | several | - | - | -
PAS_chr3_0745_DSB_COPII_common_ERGLA_Ypt1p_Uso1p_Bet3p_Bet5p_Trs20p_Trs23p_Trs31p_Trs33p COPII fusion | H2O [cytoplasm] + GTP [cytoplasm] + PAS_chr3_0745_DSB_COP_coated [cytoplasm] -> H+ [cytoplasm] + Phosphate [cytoplasm] + GDP [cytoplasm] + PAS_chr3_0745_DSB [Golgi] | several | - | - | -
PAS chr3 0745 DSB mature transportFromGolgiToOthercompartment | PAS_chr3_0745_DSB_mature [Golgi] -> PAS_chr3_0745_folding [mitochondrion] | several | - | - | -
PAS_chr3_0756_Post_translation_PSTA_sec_BIP_NEFS_complex | 8 H2O [cytoplasm] + 8 ATP [cytoplasm] + PAS_chr3_0756_translocate_3 [cytoplasm] -> 8 H+ [cytoplasm] + 8 Phosphate [cytoplasm] + 8 ADP [cytoplasm] + PAS_chr3_0756 [endoplasmic reticulum] | several | - | - | -
PAS_chr3_0756_Signal peptidase | H2O [cytoplasm] + PAS_chr3_0756_translocate_3 [cytoplasm] -> PAS_chr3_0756 [endoplasmic reticulum] + PAS_chr3_0756_sp [endoplasmic reticulum] | several | - | - | -
PAS_chr3_0756_export sp to cytosol | PAS_chr3_0756_sp [endoplasmic reticulum] -> PAS_chr3_0756_sp [cytoplasm] | several | - | - | -
PAS_chr3_0756_M9_Survaliancecplx formation of misfoled protein_Yos9p_Hrd1p_Hrd3p | 8 Ubiquitin_for_Transfer [cytoplasm] + PAS_chr3_0756_M9_misf_G5 [endoplasmic reticulum] -> 8 Ubiquitin [cytoplasm] + PAS_chr3_0756_M9_misf_G6 [cytoplasm] | several | - | - | -
PAS chr3 0756 M9 ERAD sec Dsk2p Rad23p Png1p Uba1p complex | PAS_chr3_0756_M9_misf_G6 [cytoplasm] -> 2 N-Acetyl-D-glucosamine 1-phosphate [cytoplasm] + 7 D-Mannose [endoplasmic reticulum] + PAS_chr3_0756_misfolding [cytoplasm] | several | - | - | -
PAS_chr3_0756_M8_COPII_common_ERGLA_Sec12p_Sar1p_Sec23p_Sec24p_Erv29p COPII formation | PAS_chr3_0756_M8_COP_coated [endoplasmic reticulum] -> PAS_chr3_0756_M8_COP_coated [cytoplasm] | several | - | - | -
PAS_chr3_0756_M8_COPII_common_ERGLA_Ypt1p_Uso1p_bug1p_Bet3p_Bet5p_Trs20p_Trs23p_Trs31p_Trs33p COPII fusion | H2O [cytoplasm] + GTP [cytoplasm] + PAS_chr3_0756_M8_COP_coated [cytoplasm] -> H+ [cytoplasm] + Phosphate [cytoplasm] + GDP [cytoplasm] + PAS_chr3_0756_M8 [Golgi] | several | - | - | -
PAS chr3 0756 M8 GNG G4 mature transportFromGolgiToOthercompartment | PAS_chr3_0756_M8_GNG_G4_mature [Golgi] -> PAS_chr3_0756_folding [mitochondrion] | several | - | - | -
THMPPt2m_no_1_fwd_complex_formation | PAS_chr3_0756_folding [mitochondrion] -> THMPPt2m_no_1_fwd_complex [cytoplasm] | several | - | - | -
2HETHPPtm_no_1_fwd_complex_formation | PAS_chr3_0756_folding [mitochondrion] -> 2HETHPPtm_no_1_fwd_complex [cytoplasm] | several | - | - | -
2HETHPPtm_no_1_rvs_complex_formation | PAS_chr3_0756_folding [mitochondrion] -> 2HETHPPtm_no_1_rvs_complex [cytoplasm] | several | - | - | -
PAS_chr3_0763_Post_translation_PSTA_sec_BIP_NEFS_complex | 7 H2O [cytoplasm] + 7 ATP [cytoplasm] + PAS_chr3_0763_translocate_3 [cytoplasm] -> 7 H+ [cytoplasm] + 7 Phosphate [cytoplasm] + 7 ADP [cytoplasm] + PAS_chr3_0763 [endoplasmic reticulum] | several | - | - | -
PAS_chr3_0763_Signal peptidase | H2O [cytoplasm] + PAS_chr3_0763_translocate_3 [cytoplasm] -> PAS_chr3_0763 [endoplasmic reticulum] + PAS_chr3_0763_sp [endoplasmic reticulum] | several | - | - | -
PAS_chr3_0763_export sp to cytosol | PAS_chr3_0763_sp [endoplasmic reticulum] -> PAS_chr3_0763_sp [cytoplasm] | several | - | - | -
PAS_chr3_0763_Survaliancecplx formation of misfoled protein_Yos9p_Hrd1p_Hrd3p | 8 Ubiquitin_for_Transfer [cytoplasm] + PAS_chr3_0763_misf_G5 [endoplasmic reticulum] -> 8 Ubiquitin [cytoplasm] + PAS_chr3_0763_misf_G6 [cytoplasm] | several | - | - | -
PAS_chr3_0763_COPII_common_ERGLA_Sec12p_Sar1p_Sec23p_Sec24p_Erv29p COPII formation | PAS_chr3_0763_COP_coated [endoplasmic reticulum] -> PAS_chr3_0763_COP_coated [cytoplasm] | several | - | - | -
PAS_chr3_0763_COPII_common_ERGLA_Ypt1p_Uso1p_bug1p_Bet3p_Bet5p_Trs20p_Trs23p_Trs31p_Trs33p COPII fusion | H2O [cytoplasm] + GTP [cytoplasm] + PAS_chr3_0763_COP_coated [cytoplasm] -> H+ [cytoplasm] + Phosphate [cytoplasm] + GDP [cytoplasm] + PAS_chr3_0763 [Golgi] | several | - | - | -
PAS chr3 0763 mature LDSV Arf1p Sec3p Sec5p Sec6p Sec8p Sec10p Sec15p Exo70p Exo84p Sec4p Chc1p Clc1p | H2O [cytoplasm] + GTP [cytoplasm] + PAS_chr3_0763_mature [Golgi] -> H+ [cytoplasm] + Phosphate [cytoplasm] + GDP [cytoplasm] + PAS_chr3_0763_folding [cell envelope] | several | - | - | -
H2Ot_no_1_fwd_complex_formation | PAS_chr3_0763_folding [cell envelope] -> H2Ot_no_1_fwd_complex [cytoplasm] | several | - | - | -
H2Ot_no_1_rvs_complex_formation | PAS_chr3_0763_folding [cell envelope] -> H2Ot_no_1_rvs_complex [cytoplasm] | several | - | - | -
Importing PAS_chr3_0765 into n | PAS_chr3_0765_peptide [cytoplasm] -> PAS_chr3_0765_peptide [nucleus] | several | - | - | -
export PAS_chr3_0765 subunit from n | PAS_chr3_0765_subunit [nucleus] -> PAS_chr3_0765_subunit [cytoplasm] | several | - | - | -
PAS_chr3_0769_Post_translation_PSTA_sec_BIP_NEFS_complex | 8 H2O [cytoplasm] + 8 ATP [cytoplasm] + PAS_chr3_0769_translocate_3 [cytoplasm] -> 8 H+ [cytoplasm] + 8 Phosphate [cytoplasm] + 8 ADP [cytoplasm] + PAS_chr3_0769 [endoplasmic reticulum] | several | - | - | -
PAS_chr3_0769_Signal peptidase | H2O [cytoplasm] + PAS_chr3_0769_translocate_3 [cytoplasm] -> PAS_chr3_0769 [endoplasmic reticulum] + PAS_chr3_0769_sp [endoplasmic reticulum] | several | - | - | -
PAS_chr3_0769_export sp to cytosol | PAS_chr3_0769_sp [endoplasmic reticulum] -> PAS_chr3_0769_sp [cytoplasm] | several | - | - | -
PAS_chr3_0769_OG_M1_M9_Survaliancecplx formation of misfoled protein_Yos9p_Hrd1p_Hrd3p | 8 Ubiquitin_for_Transfer [cytoplasm] + PAS_chr3_0769_OG_M1_M9_misf_G5 [endoplasmic reticulum] -> 8 Ubiquitin [cytoplasm] + PAS_chr3_0769_OG_M1_M9_misf_G6 [cytoplasm] | several | - | - | -
PAS chr3 0769 OG M1 M9 ERAD sec Dsk2p Rad23p Png1p Uba1p complex | PAS_chr3_0769_OG_M1_M9_misf_G6 [cytoplasm] -> 2 N-Acetyl-D-glucosamine 1-phosphate [cytoplasm] + 10 D-Mannose [endoplasmic reticulum] + PAS_chr3_0769_misfolding [cytoplasm] | several | - | - | -
PAS_chr3_0769_OG_M1_M8_COPII_common_ERGLA_Sec12p_Sar1p_Sec23p_Sec24p_Erv29p COPII formation | PAS_chr3_0769_OG_M1_M8_COP_coated [endoplasmic reticulum] -> PAS_chr3_0769_OG_M1_M8_COP_coated [cytoplasm] | several | - | - | -
PAS_chr3_0769_OG_M1_M8_COPII_common_ERGLA_Ypt1p_Uso1p_Bet3p_Bet5p_Trs20p_Trs23p_Trs31p_Trs33p COPII fusion | H2O [cytoplasm] + GTP [cytoplasm] + PAS_chr3_0769_OG_M1_M8_COP_coated [cytoplasm] -> H+ [cytoplasm] + Phosphate [cytoplasm] + GDP [cytoplasm] + PAS_chr3_0769_OG_M1_M8 [Golgi] | several | - | - | -
PAS chr3 0769 OG M1 M8 GNG G4 GOG G1 mature transportFromGolgiToOthercompartment | PAS_chr3_0769_OG_M1_M8_GNG_G4_GOG_G1_mature [Golgi] -> PAS_chr3_0769_folding [mitochondrion] | several | - | - | -
CITtam_no_3_fwd_complex_formation | PAS_chr3_0769_folding [mitochondrion] -> CITtam_no_3_fwd_complex [cytoplasm] | several | - | - | -
CITtam_no_3_rvs_complex_formation | PAS_chr3_0769_folding [mitochondrion] -> CITtam_no_3_rvs_complex [cytoplasm] | several | - | - | -
CITtcm_no_2_fwd_complex_formation | PAS_chr3_0769_folding [mitochondrion] -> CITtcm_no_2_fwd_complex [cytoplasm] | several | - | - | -
CITtcm_no_2_rvs_complex_formation | PAS_chr3_0769_folding [mitochondrion] -> CITtcm_no_2_rvs_complex [cytoplasm] | several | - | - | -
Importing PAS_chr3_0799 into m | PAS_chr3_0799_peptide [cytoplasm] -> PAS_chr3_0799_peptide [mitochondrion] | several | - | - | -
export PAS_chr3_0799 subunit from m | PAS_chr3_0799_subunit [mitochondrion] -> PAS_chr3_0799_subunit [cytoplasm] | several | - | - | -
Importing PAS_chr3_0808 into m | PAS_chr3_0808_peptide [cytoplasm] -> PAS_chr3_0808_peptide [mitochondrion] | several | - | - | -
export PAS_chr3_0808 subunit from m | PAS_chr3_0808_subunit [mitochondrion] -> PAS_chr3_0808_subunit [cytoplasm] | several | - | - | -
Importing PAS_chr3_0819 into m | PAS_chr3_0819_peptide [cytoplasm] -> PAS_chr3_0819_peptide [mitochondrion] | several | - | - | -
export PAS_chr3_0819 subunit from m | PAS_chr3_0819_subunit [mitochondrion] -> PAS_chr3_0819_subunit [cytoplasm] | several | - | - | -
PAS_chr3_0821_Post_translation_PSTA_sec_BIP_NEFS_complex | 7 H2O [cytoplasm] + 7 ATP [cytoplasm] + PAS_chr3_0821_translocate_3 [cytoplasm] -> 7 H+ [cytoplasm] + 7 Phosphate [cytoplasm] + 7 ADP [cytoplasm] + PAS_chr3_0821 [endoplasmic reticulum] | several | - | - | -
PAS_chr3_0821_Signal peptidase | H2O [cytoplasm] + PAS_chr3_0821_translocate_3 [cytoplasm] -> PAS_chr3_0821 [endoplasmic reticulum] + PAS_chr3_0821_sp [endoplasmic reticulum] | several | - | - | -
PAS_chr3_0821_export sp to cytosol | PAS_chr3_0821_sp [endoplasmic reticulum] -> PAS_chr3_0821_sp [cytoplasm] | several | - | - | -
PAS_chr3_0821_ERADM_sec_Sbh1p_Sss1p_Ssh1p_Cdc48p_Ubx2p_Ufd1p_Npl4p_complex | 8 Ubiquitin_for_Transfer [cytoplasm] + PAS_chr3_0821_misf_G5 [endoplasmic reticulum] -> 8 Ubiquitin [cytoplasm] + PAS_chr3_0821_misf_G6 [cytoplasm] | several | - | - | -
PAS_chr3_0821_COPII_common_ERGLA_Sec12p_Sar1p_Sec23p_Sec24p_Erv29p COPII formation | PAS_chr3_0821_COP_coated [endoplasmic reticulum] -> PAS_chr3_0821_COP_coated [cytoplasm] | several | - | - | -
PAS_chr3_0821_COPII_common_ERGLA_Ypt1p_Uso1p_bug1p_Bet3p_Bet5p_Trs20p_Trs23p_Trs31p_Trs33p COPII fusion | H2O [cytoplasm] + GTP [cytoplasm] + PAS_chr3_0821_COP_coated [cytoplasm] -> H+ [cytoplasm] + Phosphate [cytoplasm] + GDP [cytoplasm] + PAS_chr3_0821 [Golgi] | several | - | - | -
PAS chr3 0821 mature GLER COPI formation Arf1p Gea2p Rer1p Erd2p Cop1p Sec26p Sec27p Sec21p Ret2p Sec28p Ret3p | 2 H2O [cytoplasm] + 2 GTP [cytoplasm] + PAS_chr3_0821_mature [Golgi] -> 2 H+ [cytoplasm] + 2 Phosphate [cytoplasm] + 2 GDP [cytoplasm] + PAS_chr3_0821_mature_COPI_G1 [cytoplasm] | several | - | - | -
PAS chr3 0821 mature GLER COPI uncoating and fission Rer1p Ret2p Cop1p Sec27p Sec21p Bet1p | PAS_chr3_0821_mature_COPI_G1 [cytoplasm] -> PAS_chr3_0821_mature [endoplasmic reticulum] | several | - | - | -
PAS_chr3_0821_mature_GLER3_final demand | PAS_chr3_0821_mature [endoplasmic reticulum] -> PAS_chr3_0821_folding [endoplasmic reticulum membrane] | several | - | - | -
LCYSTintv_no_1_fwd_complex_formation | PAS_chr3_0821_folding [endoplasmic reticulum membrane] -> LCYSTintv_no_1_fwd_complex [cytoplasm] | several | - | - | -
PAS_chr3_0822_Post_translation_PSTA_sec_BIP_NEFS_complex | 22 H2O [cytoplasm] + 22 ATP [cytoplasm] + PAS_chr3_0822_translocate_3 [cytoplasm] -> 22 H+ [cytoplasm] + 22 Phosphate [cytoplasm] + 22 ADP [cytoplasm] + PAS_chr3_0822 [endoplasmic reticulum] | several | - | - | -
PAS_chr3_0822_Signal peptidase | H2O [cytoplasm] + PAS_chr3_0822_translocate_3 [cytoplasm] -> PAS_chr3_0822 [endoplasmic reticulum] + PAS_chr3_0822_sp [endoplasmic reticulum] | several | - | - | -
PAS_chr3_0822_export sp to cytosol | PAS_chr3_0822_sp [endoplasmic reticulum] -> PAS_chr3_0822_sp [cytoplasm] | several | - | - | -
PAS_chr3_0822_M9_Survaliancecplx formation of misfoled protein_Yos9p_Hrd1p_Hrd3p | 8 Ubiquitin_for_Transfer [cytoplasm] + PAS_chr3_0822_M9_misf_G5 [endoplasmic reticulum] -> 8 Ubiquitin [cytoplasm] + PAS_chr3_0822_M9_misf_G6 [cytoplasm] | several | - | - | -
PAS chr3 0822 M9 ERAD sec Dsk2p Rad23p Png1p Uba1p complex | PAS_chr3_0822_M9_misf_G6 [cytoplasm] -> 6 N-Acetyl-D-glucosamine 1-phosphate [cytoplasm] + 21 D-Mannose [endoplasmic reticulum] + PAS_chr3_0822_misfolding [cytoplasm] | several | - | - | -
PAS_chr3_0822_M8_COPII_common_ERGLA_Sec12p_Sar1p_Sec23p_Sec24p_Erv29p COPII formation | PAS_chr3_0822_M8_COP_coated [endoplasmic reticulum] -> PAS_chr3_0822_M8_COP_coated [cytoplasm] | several | - | - | -
PAS_chr3_0822_M8_COPII_common_ERGLA_Ypt1p_Uso1p_bug1p_Bet3p_Bet5p_Trs20p_Trs23p_Trs31p_Trs33p COPII fusion | H2O [cytoplasm] + GTP [cytoplasm] + PAS_chr3_0822_M8_COP_coated [cytoplasm] -> H+ [cytoplasm] + Phosphate [cytoplasm] + GDP [cytoplasm] + PAS_chr3_0822_M8 [Golgi] | several | - | - | -
PAS chr3 0822 M8 GNG G4 mature transportFromGolgiToOthercompartment | PAS_chr3_0822_M8_GNG_G4_mature [Golgi] -> PAS_chr3_0822_folding [mitochondrion] | several | - | - | -
FA141COAabcp_no_1_fwd_complex_formation | PAS_chr3_0822_folding [mitochondrion] -> FA141COAabcp_no_1_fwd_complex [cytoplasm] | several | - | - | -
FA161COAabcp_no_1_fwd_complex_formation | PAS_chr3_0822_folding [mitochondrion] -> FA161COAabcp_no_1_fwd_complex [cytoplasm] | several | - | - | -
FA183COAabcp_no_1_fwd_complex_formation | PAS_chr3_0822_folding [mitochondrion] -> FA183COAabcp_no_1_fwd_complex [cytoplasm] | several | - | - | -
FA240COAabcp_no_1_fwd_complex_formation | PAS_chr3_0822_folding [mitochondrion] -> FA240COAabcp_no_1_fwd_complex [cytoplasm] | several | - | - | -
FA260COAabcp_no_1_fwd_complex_formation | PAS_chr3_0822_folding [mitochondrion] -> FA260COAabcp_no_1_fwd_complex [cytoplasm] | several | - | - | -
FA182COAabcp_no_1_fwd_complex_formation | PAS_chr3_0822_folding [mitochondrion] -> FA182COAabcp_no_1_fwd_complex [cytoplasm] | several | - | - | -
FA140COAabcp_no_1_fwd_complex_formation | PAS_chr3_0822_folding [mitochondrion] -> FA140COAabcp_no_1_fwd_complex [cytoplasm] | several | - | - | -
FA160COAabcp_no_1_fwd_complex_formation | PAS_chr3_0822_folding [mitochondrion] -> FA160COAabcp_no_1_fwd_complex [cytoplasm] | several | - | - | -
FA180COAabcp_no_1_fwd_complex_formation | PAS_chr3_0822_folding [mitochondrion] -> FA180COAabcp_no_1_fwd_complex [cytoplasm] | several | - | - | -
FA181COAabcp_no_1_fwd_complex_formation | PAS_chr3_0822_folding [mitochondrion] -> FA181COAabcp_no_1_fwd_complex [cytoplasm] | several | - | - | -
FA200COAabcp_no_1_fwd_complex_formation | PAS_chr3_0822_folding [mitochondrion] -> FA200COAabcp_no_1_fwd_complex [cytoplasm] | several | - | - | -
FA220COAabcp_no_1_fwd_complex_formation | PAS_chr3_0822_folding [mitochondrion] -> FA220COAabcp_no_1_fwd_complex [cytoplasm] | several | - | - | -
Importing PAS_chr3_0824 into m | PAS_chr3_0824_peptide [cytoplasm] -> PAS_chr3_0824_peptide [mitochondrion] | several | - | - | -
export PAS_chr3_0824 subunit from m | PAS_chr3_0824_subunit [mitochondrion] -> PAS_chr3_0824_subunit [cytoplasm] | several | - | - | -
Importing PAS_chr3_0831 into m | PAS_chr3_0831_peptide [cytoplasm] -> PAS_chr3_0831_peptide [mitochondrion] | several | - | - | -
export PAS_chr3_0831 subunit from m | PAS_chr3_0831_subunit [mitochondrion] -> PAS_chr3_0831_subunit [cytoplasm] | several | - | - | -
Importing PAS_chr3_0845 into m | PAS_chr3_0845_peptide [cytoplasm] -> PAS_chr3_0845_peptide [mitochondrion] | several | - | - | -
export PAS_chr3_0845 subunit from m | PAS_chr3_0845_subunit [mitochondrion] -> PAS_chr3_0845_subunit [cytoplasm] | several | - | - | -
PAS_chr3_0859_Post_translation_PSTA_sec_BIP_NEFS_complex | 5 H2O [cytoplasm] + 5 ATP [cytoplasm] + PAS_chr3_0859_translocate_3 [cytoplasm] -> 5 H+ [cytoplasm] + 5 Phosphate [cytoplasm] + 5 ADP [cytoplasm] + PAS_chr3_0859 [endoplasmic reticulum] | several | - | - | -
PAS_chr3_0859_Signal peptidase | H2O [cytoplasm] + PAS_chr3_0859_translocate_3 [cytoplasm] -> PAS_chr3_0859 [endoplasmic reticulum] + PAS_chr3_0859_sp [endoplasmic reticulum] | several | - | - | -
PAS_chr3_0859_export sp to cytosol | PAS_chr3_0859_sp [endoplasmic reticulum] -> PAS_chr3_0859_sp [cytoplasm] | several | - | - | -
PAS_chr3_0859_ERADM_sec_Sbh1p_Sss1p_Ssh1p_Cdc48p_Ubx2p_Ufd1p_Npl4p_complex | 8 Ubiquitin_for_Transfer [cytoplasm] + PAS_chr3_0859_misf_G5 [endoplasmic reticulum] -> 8 Ubiquitin [cytoplasm] + PAS_chr3_0859_misf_G6 [cytoplasm] | several | - | - | -
PAS_chr3_0859_COPII_common_ERGLA_Sec12p_Sar1p_Sec23p_Sec24p_Erv29p COPII formation | PAS_chr3_0859_COP_coated [endoplasmic reticulum] -> PAS_chr3_0859_COP_coated [cytoplasm] | several | - | - | -
PAS_chr3_0859_COPII_common_ERGLA_Ypt1p_Uso1p_bug1p_Bet3p_Bet5p_Trs20p_Trs23p_Trs31p_Trs33p COPII fusion | H2O [cytoplasm] + GTP [cytoplasm] + PAS_chr3_0859_COP_coated [cytoplasm] -> H+ [cytoplasm] + Phosphate [cytoplasm] + GDP [cytoplasm] + PAS_chr3_0859 [Golgi] | several | - | - | -
PAS chr3 0859 mature GLER COPI formation Arf1p Gea2p Rer1p Erd2p Cop1p Sec26p Sec27p Sec21p Ret2p Sec28p Ret3p | 2 H2O [cytoplasm] + 2 GTP [cytoplasm] + PAS_chr3_0859_mature [Golgi] -> 2 H+ [cytoplasm] + 2 Phosphate [cytoplasm] + 2 GDP [cytoplasm] + PAS_chr3_0859_mature_COPI_G1 [cytoplasm] | several | - | - | -
PAS chr3 0859 mature GLER COPI uncoating and fission Rer1p Ret2p Cop1p Sec27p Sec21p Bet1p | PAS_chr3_0859_mature_COPI_G1 [cytoplasm] -> PAS_chr3_0859_mature [endoplasmic reticulum] | several | - | - | -
PAS_chr3_0859_mature_GLER3_final demand | PAS_chr3_0859_mature [endoplasmic reticulum] -> PAS_chr3_0859_folding [endoplasmic reticulum membrane] | several | - | - | -
PMETM_PP_no_1_fwd_complex_formation | PAS_chr3_0859_folding [endoplasmic reticulum membrane] -> PMETM_PP_no_1_fwd_complex [cytoplasm] | several | - | - | -
MFAPS_PP_no_1_fwd_complex_formation | PAS_chr3_0859_folding [endoplasmic reticulum membrane] -> MFAPS_PP_no_1_fwd_complex [cytoplasm] | several | - | - | -
Importing PAS_chr3_0868 into p | PAS_chr3_0868_peptide [cytoplasm] -> PAS_chr3_0868_peptide [peroxisome] | several | - | - | -
export PAS_chr3_0868 subunit from p | PAS_chr3_0868_subunit [peroxisome] -> PAS_chr3_0868_subunit [cytoplasm] | several | - | - | -
PAS_chr3_0882_Post_translation_PSTA_sec_BIP_NEFS_complex | 12 H2O [cytoplasm] + 12 ATP [cytoplasm] + PAS_chr3_0882_translocate_3 [cytoplasm] -> 12 H+ [cytoplasm] + 12 Phosphate [cytoplasm] + 12 ADP [cytoplasm] + PAS_chr3_0882 [endoplasmic reticulum] | several | - | - | -
PAS_chr3_0882_Signal peptidase | H2O [cytoplasm] + PAS_chr3_0882_translocate_3 [cytoplasm] -> PAS_chr3_0882 [endoplasmic reticulum] + PAS_chr3_0882_sp [endoplasmic reticulum] | several | - | - | -
PAS_chr3_0882_export sp to cytosol | PAS_chr3_0882_sp [endoplasmic reticulum] -> PAS_chr3_0882_sp [cytoplasm] | several | - | - | -
PAS chr3 0882 M9 ERADM sec Sbh1p Sss1p Ssh1p Cdc48p Ubx2p Ufd1p Npl4p complex | 8 Ubiquitin_for_Transfer [cytoplasm] + PAS_chr3_0882_M9_misf_G5 [endoplasmic reticulum] -> 8 Ubiquitin [cytoplasm] + PAS_chr3_0882_M9_misf_G6 [cytoplasm] | several | - | - | -
PAS chr3 0882 M9 ERAD sec Dsk2p Rad23p Png1p Uba1p complex | PAS_chr3_0882_M9_misf_G6 [cytoplasm] -> 4 N-Acetyl-D-glucosamine 1-phosphate [cytoplasm] + 14 D-Mannose [endoplasmic reticulum] + PAS_chr3_0882_misfolding [cytoplasm] | several | - | - | -
PAS_chr3_0882_M8_COPII_common_ERGLA_Sec12p_Sar1p_Sec23p_Sec24p_Erv29p COPII formation | PAS_chr3_0882_M8_COP_coated [endoplasmic reticulum] -> PAS_chr3_0882_M8_COP_coated [cytoplasm] | several | - | - | -
PAS_chr3_0882_M8_COPII_common_ERGLA_Ypt1p_Uso1p_bug1p_Bet3p_Bet5p_Trs20p_Trs23p_Trs31p_Trs33p COPII fusion | H2O [cytoplasm] + GTP [cytoplasm] + PAS_chr3_0882_M8_COP_coated [cytoplasm] -> H+ [cytoplasm] + Phosphate [cytoplasm] + GDP [cytoplasm] + PAS_chr3_0882_M8 [Golgi] | several | - | - | -
PAS chr3 0882 M8 GNG G4 mature GLER COPI formation Arf1p Gea2p Rer1p Erd2p Cop1p Sec26p Sec27p Sec21p Ret2p Sec28p Ret3p | 2 H2O [cytoplasm] + 2 GTP [cytoplasm] + PAS_chr3_0882_M8_GNG_G4_mature [Golgi] -> 2 H+ [cytoplasm] + 2 Phosphate [cytoplasm] + 2 GDP [cytoplasm] + PAS_chr3_0882_M8_GNG_G4_mature_COPI_G1 [cytoplasm] | several | - | - | -
PAS chr3 0882 M8 GNG G4 mature GLER COPI uncoating and fission Rer1p Ret2p Cop1p Sec27p Sec21p Bet1p | PAS_chr3_0882_M8_GNG_G4_mature_COPI_G1 [cytoplasm] -> PAS_chr3_0882_mature [endoplasmic reticulum] | several | - | - | -
PAS_chr3_0882_M8_GNG_G4_mature_GLER3_final demand | PAS_chr3_0882_mature [endoplasmic reticulum] -> PAS_chr3_0882_folding [endoplasmic reticulum membrane] | several | - | - | -
BMTer_no_2_fwd_complex_formation | PAS_chr3_0882_folding [endoplasmic reticulum membrane] -> BMTer_no_2_fwd_complex [cytoplasm] | several | - | - | -
GPIMTer_no_2_fwd_complex_formation | PAS_chr3_0882_folding [endoplasmic reticulum membrane] -> GPIMTer_no_2_fwd_complex [cytoplasm] | several | - | - | -
H5MTer_no_2_fwd_complex_formation | PAS_chr3_0882_folding [endoplasmic reticulum membrane] -> H5MTer_no_2_fwd_complex [cytoplasm] | several | - | - | -
H6MTer_no_2_fwd_complex_formation | PAS_chr3_0882_folding [endoplasmic reticulum membrane] -> H6MTer_no_2_fwd_complex [cytoplasm] | several | - | - | -
H6MTer_no_2_rvs_complex_formation | PAS_chr3_0882_folding [endoplasmic reticulum membrane] -> H6MTer_no_2_rvs_complex [cytoplasm] | several | - | - | -
PAS_chr3_0891_Post_translation_PSTA_sec_BIP_NEFS_complex | 18 H2O [cytoplasm] + 18 ATP [cytoplasm] + PAS_chr3_0891_translocate_3 [cytoplasm] -> 18 H+ [cytoplasm] + 18 Phosphate [cytoplasm] + 18 ADP [cytoplasm] + PAS_chr3_0891 [endoplasmic reticulum] | several | - | - | -
PAS_chr3_0891_Signal peptidase | H2O [cytoplasm] + PAS_chr3_0891_translocate_3 [cytoplasm] -> PAS_chr3_0891 [endoplasmic reticulum] + PAS_chr3_0891_sp [endoplasmic reticulum] | several | - | - | -
PAS_chr3_0891_export sp to cytosol | PAS_chr3_0891_sp [endoplasmic reticulum] -> PAS_chr3_0891_sp [cytoplasm] | several | - | - | -
PAS_chr3_0891_Survaliancecplx formation of misfoled protein_Yos9p_Hrd1p_Hrd3p | 8 Ubiquitin_for_Transfer [cytoplasm] + PAS_chr3_0891_misf_G5 [endoplasmic reticulum] -> 8 Ubiquitin [cytoplasm] + PAS_chr3_0891_misf_G6 [cytoplasm] | several | - | - | -
PAS_chr3_0891_COPII_common_ERGLA_Sec12p_Sar1p_Sec23p_Sec24p_Erv29p COPII formation | PAS_chr3_0891_COP_coated [endoplasmic reticulum] -> PAS_chr3_0891_COP_coated [cytoplasm] | several | - | - | -
PAS_chr3_0891_COPII_common_ERGLA_Ypt1p_Uso1p_Bet3p_Bet5p_Trs20p_Trs23p_Trs31p_Trs33p COPII fusion | H2O [cytoplasm] + GTP [cytoplasm] + PAS_chr3_0891_COP_coated [cytoplasm] -> H+ [cytoplasm] + Phosphate [cytoplasm] + GDP [cytoplasm] + PAS_chr3_0891 [Golgi] | several | - | - | -
PAS chr3 0891 mature GLER COPI formation Arf1p Gea2p Rer1p Erd2p Cop1p Sec26p Sec27p Sec21p Ret2p Sec28p Ret3p | 2 H2O [cytoplasm] + 2 GTP [cytoplasm] + PAS_chr3_0891_mature [Golgi] -> 2 H+ [cytoplasm] + 2 Phosphate [cytoplasm] + 2 GDP [cytoplasm] + PAS_chr3_0891_mature_COPI_G1 [cytoplasm] | several | - | - | -
PAS chr3 0891 mature GLER COPI uncoating and fission Rer1p Ret2p Cop1p Sec27p Sec21p Bet1p | PAS_chr3_0891_mature_COPI_G1 [cytoplasm] -> PAS_chr3_0891_mature [endoplasmic reticulum] | several | - | - | -
Importing PAS_chr3_0906 into m | PAS_chr3_0906_peptide [cytoplasm] -> PAS_chr3_0906_peptide [mitochondrion] | several | - | - | -
export PAS_chr3_0906 subunit from m | PAS_chr3_0906_subunit [mitochondrion] -> PAS_chr3_0906_subunit [cytoplasm] | several | - | - | -
PAS_chr3_0907 Signal peptidase | H2O [cytoplasm] + PAS_chr3_0907_translocate_3 [cytoplasm] -> PAS_chr3_0907 [endoplasmic reticulum] + PAS_chr3_0907_sp [endoplasmic reticulum] | several | - | - | -
PAS_chr3_0907_export sp to cytosol | PAS_chr3_0907_sp [endoplasmic reticulum] -> PAS_chr3_0907_sp [cytoplasm] | several | - | - | -
PAS_chr3_0907_OG_M1_Survaliancecplx formation of misfoled protein_Yos9p_Hrd1p_Hrd3p | 8 Ubiquitin_for_Transfer [cytoplasm] + PAS_chr3_0907_OG_M1_misf_G5 [endoplasmic reticulum] -> 8 Ubiquitin [cytoplasm] + PAS_chr3_0907_OG_M1_misf_G6 [cytoplasm] | several | - | - | -
PAS chr3 0907 OG M1 ERAD sec Dsk2p Rad23p Png1p Uba1p complex | PAS_chr3_0907_OG_M1_misf_G6 [cytoplasm] -> D-Mannose [endoplasmic reticulum] + PAS_chr3_0907_misfolding [cytoplasm] | several | - | - | -
PAS_chr3_0907_OG_M1_COPII_common_ERGLA_Sec12p_Sar1p_Sec23p_Sec24p_Erv29p COPII formation | PAS_chr3_0907_OG_M1_COP_coated [endoplasmic reticulum] -> PAS_chr3_0907_OG_M1_COP_coated [cytoplasm] | several | - | - | -
PAS_chr3_0907_OG_M1_COPII_common_ERGLA_Ypt1p_Uso1p_bug1p_Bet3p_Bet5p_Trs20p_Trs23p_Trs31p_Trs33p COPII fusion | H2O [cytoplasm] + GTP [cytoplasm] + PAS_chr3_0907_OG_M1_COP_coated [cytoplasm] -> H+ [cytoplasm] + Phosphate [cytoplasm] + GDP [cytoplasm] + PAS_chr3_0907_OG_M1 [Golgi] | several | - | - | -
PAS chr3 0907 OG M1 GOG G1 mature transportFromGolgiToOthercompartment | PAS_chr3_0907_OG_M1_GOG_G1_mature [Golgi] -> PAS_chr3_0907_folding [mitochondrion] | several | - | - | -
PAS_chr3_0911_Post_translation_PSTA_sec_BIP_NEFS_complex | 2 H2O [cytoplasm] + 2 ATP [cytoplasm] + PAS_chr3_0911_translocate_3 [cytoplasm] -> 2 H+ [cytoplasm] + 2 Phosphate [cytoplasm] + 2 ADP [cytoplasm] + PAS_chr3_0911 [endoplasmic reticulum] | several | - | - | -
PAS_chr3_0911_Signal peptidase | H2O [cytoplasm] + PAS_chr3_0911_translocate_3 [cytoplasm] -> PAS_chr3_0911 [endoplasmic reticulum] + PAS_chr3_0911_sp [endoplasmic reticulum] | several | - | - | -
PAS_chr3_0911_export sp to cytosol | PAS_chr3_0911_sp [endoplasmic reticulum] -> PAS_chr3_0911_sp [cytoplasm] | several | - | - | -
PAS_chr3_0911_OG_M1_Survaliancecplx formation of misfoled protein_Yos9p_Hrd1p_Hrd3p | 8 Ubiquitin_for_Transfer [cytoplasm] + PAS_chr3_0911_OG_M1_misf_G5 [endoplasmic reticulum] -> 8 Ubiquitin [cytoplasm] + PAS_chr3_0911_OG_M1_misf_G6 [cytoplasm] | several | - | - | -
PAS chr3 0911 OG M1 ERAD sec Dsk2p Rad23p Png1p Uba1p complex | PAS_chr3_0911_OG_M1_misf_G6 [cytoplasm] -> D-Mannose [endoplasmic reticulum] + PAS_chr3_0911_misfolding [cytoplasm] | several | - | - | -
PAS_chr3_0911_OG_M1_COPII_common_ERGLA_Sec12p_Sar1p_Sec23p_Sec24p_Erv29p COPII formation | PAS_chr3_0911_OG_M1_COP_coated [endoplasmic reticulum] -> PAS_chr3_0911_OG_M1_COP_coated [cytoplasm] | several | - | - | -
PAS_chr3_0911_OG_M1_COPII_common_ERGLA_Ypt1p_Uso1p_Bet3p_Bet5p_Trs20p_Trs23p_Trs31p_Trs33p COPII fusion | H2O [cytoplasm] + GTP [cytoplasm] + PAS_chr3_0911_OG_M1_COP_coated [cytoplasm] -> H+ [cytoplasm] + Phosphate [cytoplasm] + GDP [cytoplasm] + PAS_chr3_0911_OG_M1 [Golgi] | several | - | - | -
PAS chr3 0911 OG M1 GOG G1 mature transportFromGolgiToOthercompartment | PAS_chr3_0911_OG_M1_GOG_G1_mature [Golgi] -> PAS_chr3_0911_folding [mitochondrion] | several | - | - | -
PAS_chr3_0916_Post_translation_PSTA_sec_BIP_NEFS_complex | 8 H2O [cytoplasm] + 8 ATP [cytoplasm] + PAS_chr3_0916_translocate_3 [cytoplasm] -> 8 H+ [cytoplasm] + 8 Phosphate [cytoplasm] + 8 ADP [cytoplasm] + PAS_chr3_0916 [endoplasmic reticulum] | several | - | - | -
PAS_chr3_0916_Signal peptidase | H2O [cytoplasm] + PAS_chr3_0916_translocate_3 [cytoplasm] -> PAS_chr3_0916 [endoplasmic reticulum] + PAS_chr3_0916_sp [endoplasmic reticulum] | several | - | - | -